A KEGG organism pathway
Organism: Enterococcus faecalis Symbioflor 1 (Prokaryotes > Bacteria > Bacilli > Enterococcus)
Genes are placed on KEGG's reference pathway by orthology. The organism may not use every step.

Reactions:
- Phosphatidate => CDP-diacylglycerol. CTP + Phosphatidate <=> Diphosphate + CDP-diacylglycerol (R01799, EC 2.7.7.41). Catalysed by phosphatidate cytidylyltransferase: cdsA (EFS1_2009).
- 1,2-Diacyl-sn-glycerol => Phosphatidate. ATP + 1,2-Diacyl-sn-glycerol <=> ADP + Phosphatidate (R02240, EC 2.7.1.107). Catalysed by diacylglycerol kinase (ATP): EFS1_0573.
- sn-Glycero-3-phosphocholine => sn-Glycerol 3-phosphate + Choline. sn-Glycero-3-phosphocholine + H2O <=> Choline + sn-Glycerol 3-phosphate (R01030, EC 3.1.4.46). Catalysed by glycerophosphoryl diester phosphodiesterase: EFS1_0620, EFS1_1632, EFS1_1764.
- sn-Glycerol 3-phosphate <=> Glycerone phosphate. sn-Glycerol 3-phosphate + NAD+ <=> Glycerone phosphate + NADH + H+ (R00842, EC 1.1.1.94). Catalysed by glycerol-3-phosphate dehydrogenase (NAD(P)+): gpsA (EFS1_1557).
- 1-Acyl-sn-glycerol 3-phosphate => Phosphatidate. Phosphatidate + CoA <=> 1-Acyl-sn-glycerol 3-phosphate + Acyl-CoA (R02241, EC 2.3.1.51). Catalysed by 1-acyl-sn-glycerol-3-phosphate acyltransferase: plsC (EFS1_2161).
- sn-Glycerol 3-phosphate <=> Glycerone phosphate. sn-Glycerol 3-phosphate + NADP+ <=> Glycerone phosphate + NADPH + H+ (R00844, EC 1.1.1.94). Catalysed by glycerol-3-phosphate dehydrogenase (NAD(P)+): gpsA.
- sn-Glycerol 3-phosphate <=> Glycerone phosphate. sn-Glycerol 3-phosphate + Oxygen <=> Glycerone phosphate + Hydrogen peroxide (R00846, EC 1.1.3.21). Catalysed by alpha-glycerophosphate oxidase: glpO (EFS1_1654).
- sn-Glycerol 3-phosphate => 1-Acyl-sn-glycerol 3-phosphate. Acyl phosphate + sn-Glycerol 3-phosphate <=> 1-Acyl-sn-glycerol 3-phosphate + Orthophosphate (R12241, EC 2.3.1.275). Catalysed by acyl phosphate:glycerol-3-phosphate acyltransferase: EFS1_1399.
- Ethanolamine <=> Acetaldehyde. Ethanolamine <=> Acetaldehyde + Ammonia (R00749, EC 4.3.1.7). Catalysed by ethanolamine ammonia-lyase large subunit: eutB (EFS1_1388); ethanolamine ammonia-lyase small subunit: eutC (EFS1_1387); ethanolamine utilization protein EutA: eutA (EFS1_1389).
- sn-Glycero-3-phosphoethanolamine => Ethanolamine + sn-Glycerol 3-phosphate. sn-Glycero-3-phosphoethanolamine + H2O <=> Ethanolamine + sn-Glycerol 3-phosphate (R01470, EC 3.1.4.46). Catalysed by glycerophosphoryl diester phosphodiesterase: EFS1_0620, EFS1_1632, EFS1_1764.
- CDP-diacylglycerol => Phosphatidylglycerophosphate. CDP-diacylglycerol + sn-Glycerol 3-phosphate <=> CMP + Phosphatidylglycerophosphate (R01801, EC 2.7.8.5). Catalysed by CDP-diacylglycerol---glycerol-3-phosphate 3-phosphatidyltransferase: pgsA (EFS1_2574).
- Phosphatidylglycerophosphate => Phosphatidylglycerol. Phosphatidylglycerophosphate + H2O <=> Phosphatidylglycerol + Orthophosphate (R02029, EC 3.1.3.27). Catalysed by phosphatidylglycerophosphatase: EFS1_2283.
- Phosphatidylglycerol => Cardiolipin. 2 Phosphatidylglycerol <=> Cardiolipin + Glycerol (R07390, EC 2.7.8.-). Catalysed by cardiolipin synthase A/B: EFS1_0480.

This pathway is Glycerophospholipid metabolism - Enterococcus faecalis Symbioflor 1.
KEGG pathway efs00564
Class: Metabolism > Lipid metabolism
